A KEGG organism pathway
Organism: Pseudomonas paraeruginosa (Prokaryotes > Bacteria > other Gammaproteobacteria > Pseudomonas)
Derived from the reference map by orthology, which does not show that the pathway is active here.
Only part of this genome's gene assignments is listed here.

Genes
  B7D75_16435: DNA-3-methyladenine glycosylase 2 family protein [K01247; EC 3.2.2.21]
  B7D75_28555: DNA polymerase I [K02335; EC 2.7.7.7]
  B7D75_21530: uracil-DNA glycosylase [K03648; EC 3.2.2.27]
  recJ (B7D75_06460): single-stranded-DNA-specific exonuclease [K07462; EC 3.1.-.-]
  nth (B7D75_07570): endonuclease III [K10773; EC 3.2.2.-, 4.2.99.18]

Name of this pathway: Base excision repair - Pseudomonas paraeruginosa
KEGG pathway ppaa03410
Class: Genetic Information Processing > Replication and repair
